# Biosynthesis of amino acids - Kwoniella botswanensis
KEGG pathway kbo01230
Organism: Kwoniella botswanensis (Eukaryotes > Fungi > Basidiomycetes > Tremellomycetes)
Projected from a reference pathway through KEGG orthologs, so not all of it need apply to this organism.
Only part of this genome's gene assignments is listed here.
Class: Pathway map

[Glycolysis, core module involving three-carbon compounds (module M00002, complete in this genome)]
(1) Glycerone phosphate <=> D-Glyceraldehyde 3-phosphate. D-Glyceraldehyde 3-phosphate <=> Glycerone phosphate (R01015, EC 5.3.1.1). Catalysed by triosephosphate isomerase (TIM): L199_006372 (90017356).
(2) D-Glyceraldehyde 3-phosphate <=> 3-Phospho-D-glyceroyl phosphate. D-Glyceraldehyde 3-phosphate + Orthophosphate + NAD+ <=> 3-Phospho-D-glyceroyl phosphate + NADH + H+ (R01061, EC 1.2.1.12). Catalysed by glyceraldehyde 3-phosphate dehydrogenase (phosphorylating): L199_002209 (90013196).
(3) 3-Phospho-D-glyceroyl phosphate <=> 3-Phospho-D-glycerate. ATP + 3-Phospho-D-glycerate <=> ADP + 3-Phospho-D-glyceroyl phosphate (R01512, EC 2.7.2.3). Catalysed by phosphoglycerate kinase: L199_006596 (90017580).
(4) 3-Phospho-D-glycerate <=> 2-Phospho-D-glycerate. 2-Phospho-D-glycerate <=> 3-Phospho-D-glycerate (R01518, EC 5.4.2.12). Catalysed by 2,3-bisphosphoglycerate-independent phosphoglycerate mutase: L199_000768 (90011755).
(5) 2-Phospho-D-glycerate <=> Phosphoenolpyruvate. 2-Phospho-D-glycerate <=> Phosphoenolpyruvate + H2O (R00658, EC 4.2.1.11). Catalysed by enolase 1/2/3: L199_003464 (90014448).
(6) Phosphoenolpyruvate => Pyruvate. ATP + Pyruvate <=> ADP + Phosphoenolpyruvate (R00200, EC 2.7.1.40). Catalysed by pyruvate kinase: L199_001752 (90012739).

[Citrate cycle, first carbon oxidation, oxaloacetate => 2-oxoglutarate (module M00010, complete in this genome)]
(1) Oxaloacetate + Acetyl-CoA => Citrate. Citrate + CoA <=> Acetyl-CoA + H2O + Oxaloacetate (R00351, EC 2.3.3.1). Catalysed by citrate synthase: L199_006079 (90017063).
(2) Citrate => Isocitrate. Citrate <=> cis-Aconitate + H2O (R01325, EC 4.2.1.3). Catalysed by aconitate hydratase: L199_003905 (90014889). Then: Isocitrate <=> cis-Aconitate + H2O (R01900, EC 4.2.1.3). Catalysed by aconitate hydratase: L199_003905. Alternatively: Citrate <=> Isocitrate (R01324, EC 4.2.1.3). Catalysed by aconitate hydratase: L199_003905.
(3) Isocitrate => 2-Oxoglutarate. Isocitrate + NADP+ <=> Oxalosuccinate + NADPH + H+ (R01899, EC 1.1.1.42). Catalysed by isocitrate dehydrogenase: L199_008143 (90019127). Then: Oxalosuccinate <=> 2-Oxoglutarate + CO2 (R00268, EC 1.1.1.42). Catalysed by isocitrate dehydrogenase: L199_008143. Alternatively: Isocitrate + NADP+ <=> 2-Oxoglutarate + CO2 + NADPH + H+ (R00267, EC 1.1.1.42). Catalysed by isocitrate dehydrogenase: L199_008143. Alternatively: Isocitrate + NAD+ <=> 2-Oxoglutarate + CO2 + NADH + H+ (R00709, EC 1.1.1.41). Catalysed by isocitrate dehydrogenase (NAD+): L199_002496 (90013483), L199_007689 (90018673).

[Lysine biosynthesis, 2-oxoglutarate => 2-oxoadipate (module M00433, complete in this genome)]
(1) 2-Oxoglutarate + Acetyl-CoA => (R)-2-Hydroxybutane-1,2,4-tricarboxylate. Acetyl-CoA + H2O + 2-Oxoglutarate <=> (R)-2-Hydroxybutane-1,2,4-tricarboxylate + CoA (R00271, EC 2.3.3.14). Catalysed by homocitrate synthase: L199_007245 (90018229).
(2) (R)-2-Hydroxybutane-1,2,4-tricarboxylate => (Z)-But-1-ene-1,2,4-tricarboxylate. (R)-2-Hydroxybutane-1,2,4-tricarboxylate <=> (Z)-But-1-ene-1,2,4-tricarboxylate + H2O (R03444, EC 4.2.1.-). Catalysed by homoaconitase: L199_001623 (90012610).
(3) (Z)-But-1-ene-1,2,4-tricarboxylate => Homoisocitrate. Homoisocitrate <=> (Z)-But-1-ene-1,2,4-tricarboxylate + H2O (R04371, EC 4.2.1.36). Catalysed by homoaconitate hydratase: L199_000765 (90011752).
(4) Homoisocitrate => 2-Oxoadipate. Homoisocitrate + NAD+ <=> 2-Oxoadipate + CO2 + NADH + H+ (R01934, EC 1.1.1.87). Catalysed by homoisocitrate dehydrogenase: L199_003866 (90014850).

[Pentose phosphate pathway, non-oxidative phase, fructose-6P => ribose-5P (module M00007, complete in this genome)]
(1) D-Fructose 6-phosphate + D-Glyceraldehyde 3-phosphate <=> D-Erythrose 4-phosphate + D-Xylulose 5-phosphate (R01067, EC 2.2.1.1). Catalysed by transketolase: L199_007324 (90018308).
(2) D-Erythrose 4-phosphate + D-Fructose 6-phosphate <=> Sedoheptulose 7-phosphate + D-Glyceraldehyde 3-phosphate. Sedoheptulose 7-phosphate + D-Glyceraldehyde 3-phosphate <=> D-Erythrose 4-phosphate + D-Fructose 6-phosphate (R08575, EC 2.2.1.2). Catalysed by transaldolase: L199_002799 (90013785).
(3) Sedoheptulose 7-phosphate + D-Glyceraldehyde 3-phosphate <=> D-Ribose 5-phosphate + D-Xylulose 5-phosphate (R01641, EC 2.2.1.1). Catalysed by transketolase: L199_007324.
(4) D-Xylulose 5-phosphate <=> D-Ribulose 5-phosphate. Reaction R01529.
(5) D-Ribulose 5-phosphate <=> D-Ribose 5-phosphate. D-Ribose 5-phosphate <=> D-Ribulose 5-phosphate (R01056, EC 5.3.1.6). Catalysed by ribose 5-phosphate isomerase B: L199_001519 (90012506).

[Tyrosine biosynthesis, chorismate => HPP => tyrosine (module M00025, complete in this genome)]
(1) Chorismate <=> Prephenate (R01715, EC 5.4.99.5). Catalysed by chorismate mutase: L199_001572 (90012559).
(2) Prephenate => 3-(4-Hydroxyphenyl)pyruvate. Prephenate + NADP+ <=> 3-(4-Hydroxyphenyl)pyruvate + CO2 + NADPH + H+ (R01730, EC 1.3.1.13). Catalysed by prephenate dehydrogenase (NADP+): L199_002798 (90013784).
(3) 3-(4-Hydroxyphenyl)pyruvate => L-Tyrosine. L-Tyrosine + 2-Oxoglutarate <=> 3-(4-Hydroxyphenyl)pyruvate + L-Glutamate (R00734, EC 2.6.1.1, 2.6.1.5, 2.6.1.57, 2.6.1.9). Catalysed by histidinol-phosphate aminotransferase: L199_008282 (90019266); aromatic amino acid aminotransferase I / 2-aminoadipate transaminase: L199_004997 (90015981); aspartate aminotransferase, mitochondrial: L199_001659 (90012646), L199_001663 (90012650).

[Valine/isoleucine biosynthesis, pyruvate => valine / 2-oxobutanoate => isoleucine (module M00019, partly present)]
(1) Pyruvate => (S)-2-Acetolactate. Reaction R00226.
(2) (S)-2-Acetolactate <=> 3-Hydroxy-3-methyl-2-oxobutanoic acid (R05071, EC 1.1.1.86). Catalysed by ketol-acid reductoisomerase: L199_002115 (90013102).
(3) 3-Hydroxy-3-methyl-2-oxobutanoic acid => (R)-2,3-Dihydroxy-3-methylbutanoate. (R)-2,3-Dihydroxy-3-methylbutanoate + NADP+ <=> 3-Hydroxy-3-methyl-2-oxobutanoic acid + NADPH + H+ (R04440, EC 1.1.1.86). Catalysed by ketol-acid reductoisomerase: L199_002115.
Alternative to steps 2-3: (S)-2-Acetolactate => (R)-2,3-Dihydroxy-3-methylbutanoate. (R)-2,3-Dihydroxy-3-methylbutanoate + NADP+ <=> (S)-2-Acetolactate + NADPH + H+ (R04439, EC 1.1.1.86). Catalysed by ketol-acid reductoisomerase: L199_002115.
(4) (R)-2,3-Dihydroxy-3-methylbutanoate => 3-Methyl-2-oxobutanoic acid. Reaction R04441.
(5) 3-Methyl-2-oxobutanoic acid <=> L-Valine. L-Valine + 2-Oxoglutarate <=> 3-Methyl-2-oxobutanoic acid + L-Glutamate (R01214, EC 2.6.1.42). Catalysed by branched-chain amino acid aminotransferase: L199_003588 (90014572).
(6) New starting compound: 2-Oxobutanoate => (S)-2-Aceto-2-hydroxybutanoate. Reaction R08648.
(7) (S)-2-Aceto-2-hydroxybutanoate <=> (R)-3-Hydroxy-3-methyl-2-oxopentanoate (R05069, EC 1.1.1.86). Catalysed by ketol-acid reductoisomerase: L199_002115.
(8) (R)-3-Hydroxy-3-methyl-2-oxopentanoate => (R)-2,3-Dihydroxy-3-methylpentanoate. (R)-2,3-Dihydroxy-3-methylpentanoate + NADP+ <=> (R)-3-Hydroxy-3-methyl-2-oxopentanoate + NADPH + H+ (R05068, EC 1.1.1.86). Catalysed by ketol-acid reductoisomerase: L199_002115.
(9) (R)-2,3-Dihydroxy-3-methylpentanoate => (S)-3-Methyl-2-oxopentanoic acid. Reaction R05070.
(10) (S)-3-Methyl-2-oxopentanoic acid <=> L-Isoleucine. L-Isoleucine + 2-Oxoglutarate <=> (S)-3-Methyl-2-oxopentanoic acid + L-Glutamate (R02199, EC 2.6.1.42). Catalysed by branched-chain amino acid aminotransferase: L199_003588.

[Lysine biosynthesis, AAA pathway, 2-oxoglutarate => 2-aminoadipate => lysine (module M00030, partly present)]
(1) 2-Oxoglutarate + Acetyl-CoA => (R)-2-Hydroxybutane-1,2,4-tricarboxylate. Reaction R00271 (L199_007245), as in step 1 of module M00433.
(2) (R)-2-Hydroxybutane-1,2,4-tricarboxylate => (Z)-But-1-ene-1,2,4-tricarboxylate. Reaction R03444 (L199_001623), as in step 2 of module M00433.
(3) (Z)-But-1-ene-1,2,4-tricarboxylate => Homoisocitrate. Reaction R04371 (L199_000765), as in step 3 of module M00433.
(4) Homoisocitrate => 2-Oxoadipate. Reaction R01934 (L199_003866), as in step 4 of module M00433.
(5) 2-Oxoadipate <=> L-2-Aminoadipate. L-2-Aminoadipate + 2-Oxoglutarate <=> 2-Oxoadipate + L-Glutamate (R01939, EC 2.6.1.39). Catalysed by aromatic amino acid aminotransferase I / 2-aminoadipate transaminase: L199_004997.
(6) L-2-Aminoadipate => L-2-Aminoadipate adenylate. L-2-Aminoadipate + ATP <=> L-2-Aminoadipate adenylate + Diphosphate (R03098, EC 1.2.1.95). Catalysed by L-2-aminoadipate reductase: L199_006825 (90017809).
(7) L-2-Aminoadipate adenylate => alpha-Aminoadipoyl-S-acyl enzyme. L-2-Aminoadipate adenylate + Holo-Lys2 <=> alpha-Aminoadipoyl-S-acyl enzyme + AMP (R04863, EC 1.2.1.95). Catalysed by L-2-aminoadipate reductase: L199_006825.
(8) alpha-Aminoadipoyl-S-acyl enzyme => L-2-Aminoadipate 6-semialdehyde. alpha-Aminoadipoyl-S-acyl enzyme + NADPH + H+ <=> L-2-Aminoadipate 6-semialdehyde + Holo-Lys2 + NADP+ (R04390, EC 1.2.1.95). Catalysed by L-2-aminoadipate reductase: L199_006825.
(9) L-2-Aminoadipate 6-semialdehyde => N6-(L-1,3-Dicarboxypropyl)-L-lysine. Reaction R02315.
(10) N6-(L-1,3-Dicarboxypropyl)-L-lysine => L-Lysine. N6-(L-1,3-Dicarboxypropyl)-L-lysine + NAD+ + H2O <=> L-Lysine + 2-Oxoglutarate + NADH + H+ (R00715, EC 1.5.1.7). Catalysed by saccharopine dehydrogenase (NAD+, L-lysine forming): L199_004093 (90015077).

[Arginine biosynthesis, ornithine => arginine (module M00844, partly present)]
(1) Carbamoyl phosphate + L-Ornithine => L-Citrulline. Reaction R01398.
(2) L-Citrulline + L-Aspartate => N-(L-Arginino)succinate. ATP + L-Citrulline + L-Aspartate <=> AMP + Diphosphate + N-(L-Arginino)succinate (R01954, EC 6.3.4.5). Catalysed by argininosuccinate synthase: L199_007369 (90018353).
(3) N-(L-Arginino)succinate => L-Arginine + Fumarate. N-(L-Arginino)succinate <=> Fumarate + L-Arginine (R01086, EC 4.3.2.1). Catalysed by argininosuccinate lyase: L199_000457 (90011444).

[Further reactions]
L-Homoserine => O-Phospho-L-homoserine. ATP + L-Homoserine <=> ADP + O-Phospho-L-homoserine (R01771, EC 2.7.1.39). Catalysed by homoserine kinase: L199_003675 (90014659).
L-Homocysteine => L-Methionine. 5-Methyltetrahydropteroyltri-L-glutamate + L-Homocysteine <=> Tetrahydropteroyltri-L-glutamate + L-Methionine (R04405, EC 2.1.1.14). Catalysed by 5-methyltetrahydropteroyltriglutamate--homocysteine methyltransferase: L199_002873 (90013859).
N-Acetyl-L-glutamate => N-Acetyl-L-glutamate 5-phosphate. ATP + N-Acetyl-L-glutamate <=> ADP + N-Acetyl-L-glutamate 5-phosphate (R02649, EC 2.7.2.8). Catalysed by N-acetyl-gamma-glutamyl-phosphate reductase / acetylglutamate kinase: L199_002076 (90013063).
N-Acetyl-L-glutamate 5-phosphate => N-Acetyl-L-glutamate 5-semialdehyde. N-Acetyl-L-glutamate 5-semialdehyde + Orthophosphate + NADP+ <=> N-Acetyl-L-glutamate 5-phosphate + NADPH + H+ (R03443, EC 1.2.1.38). Catalysed by N-acetyl-gamma-glutamyl-phosphate reductase / acetylglutamate kinase: L199_002076.
Phosphoenolpyruvate + D-Erythrose 4-phosphate => 2-Dehydro-3-deoxy-D-arabino-heptonate 7-phosphate. Phosphoenolpyruvate + D-Erythrose 4-phosphate + H2O <=> 2-Dehydro-3-deoxy-D-arabino-heptonate 7-phosphate + Orthophosphate (R01826, EC 2.5.1.54). Catalysed by 3-deoxy-7-phosphoheptulonate synthase: L199_004879 (90015863), L199_007115 (90018099).
5-O-(1-Carboxyvinyl)-3-phosphoshikimate => Chorismate. 5-O-(1-Carboxyvinyl)-3-phosphoshikimate <=> Chorismate + Orthophosphate (R01714, EC 4.2.3.5). Catalysed by chorismate synthase: L199_001114 (90012101).
L-Threonine => 2-Oxobutanoate. L-Threonine <=> 2-Oxobutanoate + Ammonia (R00996, EC 4.3.1.19). Catalysed by threonine dehydratase: L199_000711 (90011698), L199_004200 (90015184).
L-Methionine => S-Adenosyl-L-methionine. Orthophosphate + Diphosphate + S-Adenosyl-L-methionine <=> ATP + L-Methionine + H2O (R00177, EC 2.5.1.6). Catalysed by S-adenosylmethionine synthetase: L199_002537 (90013524), L199_008397 (90019381).
Indoleglycerol phosphate => L-Tryptophan. L-Serine + Indoleglycerol phosphate <=> L-Tryptophan + D-Glyceraldehyde 3-phosphate + H2O (R02722, EC 4.2.1.20). Catalysed by tryptophan synthase: L199_001414 (90012401).
D-Fructose 1,6-bisphosphate <=> D-Glyceraldehyde 3-phosphate. D-Fructose 1,6-bisphosphate <=> Glycerone phosphate + D-Glyceraldehyde 3-phosphate (R01068, EC 4.1.2.13). Catalysed by fructose-bisphosphate aldolase, class II: L199_008607 (90019591).
(S)-1-Pyrroline-5-carboxylate => L-Proline. L-Proline + NADP+ <=> (S)-1-Pyrroline-5-carboxylate + NADPH + H+ (R01251, EC 1.5.1.2). Catalysed by pyrroline-5-carboxylate reductase: L199_001976 (90012963).
D-erythro-3-Methylmalate => 2-Oxobutanoate. 2-Oxobutanoate + CO2 + NADH + H+ <=> D-erythro-3-Methylmalate + NAD+ (R00994, EC 1.1.1.85). Catalysed by 3-isopropylmalate dehydrogenase: L199_002531 (90013518).
3-Phosphonooxypyruvate <=> O-Phospho-L-serine. O-Phospho-L-serine + 2-Oxoglutarate <=> 3-Phosphonooxypyruvate + L-Glutamate (R04173, EC 2.6.1.52). Catalysed by phosphoserine aminotransferase: L199_003187 (90014172).
Phenylpyruvate => L-Phenylalanine. L-Phenylalanine + 2-Oxoglutarate <=> Phenylpyruvate + L-Glutamate (R00694, EC 2.6.1.1, 2.6.1.5, 2.6.1.57, 2.6.1.9). Catalysed by histidinol-phosphate aminotransferase: L199_008282; aromatic amino acid aminotransferase I / 2-aminoadipate transaminase: L199_004997; aspartate aminotransferase, mitochondrial: L199_001659, L199_001663.
O-Acetyl-L-serine + Hydrogen sulfide => L-Cysteine. O-Acetyl-L-serine + Hydrogen sulfide <=> L-Cysteine + Acetate (R00897, EC 2.5.1.47). Catalysed by cysteine synthase: L199_004331 (90015315).
L-Serine + L-Homocysteine => L-Cystathionine. L-Serine + L-Homocysteine <=> L-Cystathionine + H2O (R01290, EC 4.2.1.22). Catalysed by cystathionine beta-synthase: L199_001419 (90012406).
D-Ribose 5-phosphate => 5-Phospho-alpha-D-ribose 1-diphosphate. ATP + D-Ribose 5-phosphate <=> AMP + 5-Phospho-alpha-D-ribose 1-diphosphate (R01049, EC 2.7.6.1). Catalysed by ribose-phosphate pyrophosphokinase: L199_000567 (90011554).
5-Phospho-alpha-D-ribose 1-diphosphate => 1-(5-Phospho-D-ribosyl)-ATP. 1-(5-Phospho-D-ribosyl)-ATP + Diphosphate <=> ATP + 5-Phospho-alpha-D-ribose 1-diphosphate (R01071, EC 2.4.2.17). Catalysed by ATP phosphoribosyltransferase: L199_007207 (90018191).
N-(5'-Phospho-D-1'-ribulosylformimino)-5-amino-1-(5''-phospho-D-ribosyl)-4-imidazolecarboxamide => D-erythro-1-(Imidazol-4-yl)glycerol 3-phosphate. N-(5'-Phospho-D-1'-ribulosylformimino)-5-amino-1-(5''-phospho-D-ribosyl)-4-imidazolecarboxamide + L-Glutamine <=> D-erythro-1-(Imidazol-4-yl)glycerol 3-phosphate + 1-(5'-Phosphoribosyl)-5-amino-4-imidazolecarboxamide + L-Glutamate (R04558, EC 4.3.2.10). Catalysed by imidazole glycerol-phosphate synthase: L199_001361 (90012348).
3-(Imidazol-4-yl)-2-oxopropyl phosphate => L-Histidinol phosphate. L-Histidinol phosphate + 2-Oxoglutarate <=> 3-(Imidazol-4-yl)-2-oxopropyl phosphate + L-Glutamate (R03243, EC 2.6.1.9). Catalysed by histidinol-phosphate aminotransferase: L199_008282.
Pyruvate => Oxaloacetate. ATP + Pyruvate + HCO3- <=> ADP + Orthophosphate + Oxaloacetate (R00344, EC 6.4.1.1). Catalysed by pyruvate carboxylase: L199_002004 (90012991).
3-Methyl-2-oxobutanoic acid => alpha-Isopropylmalate. alpha-Isopropylmalate + CoA <=> Acetyl-CoA + 3-Methyl-2-oxobutanoic acid + H2O (R01213, EC 2.3.3.13). Catalysed by 2-isopropylmalate synthase: L199_001200 (90012187).
(2R,3S)-3-Isopropylmalate => 4-Methyl-2-oxopentanoate. (2R,3S)-3-Isopropylmalate + NAD+ <=> 4-Methyl-2-oxopentanoate + CO2 + NADH + H+ (R10052, EC 1.1.1.85). Catalysed by 3-isopropylmalate dehydrogenase: L199_002531.
L-Aspartate <=> Oxaloacetate. L-Aspartate + 2-Oxoglutarate <=> Oxaloacetate + L-Glutamate (R00355, EC 2.6.1.1). Catalysed by aspartate aminotransferase, mitochondrial: L199_001659, L199_001663.
L-Aspartate => L-Asparagine. ATP + L-Aspartate + L-Glutamine + H2O <=> AMP + Diphosphate + L-Asparagine + L-Glutamate (R00578, EC 6.3.5.4). Catalysed by asparagine synthase (glutamine-hydrolysing): L199_003211 (90014196).
L-Glutamate => L-Glutamine. ATP + L-Glutamate + Ammonia <=> ADP + Orthophosphate + L-Glutamine (R00253, EC 6.3.1.2). Catalysed by glutamine synthetase: L199_002514 (90013501).
Glycine <=> L-Serine. 5,10-Methylenetetrahydrofolate + Glycine + H2O <=> Tetrahydrofolate + L-Serine (R00945, EC 2.1.2.1). Catalysed by glycine hydroxymethyltransferase: L199_007447 (90018431).
L-Serine => Pyruvate. L-Serine <=> Pyruvate + Ammonia (R00220, EC 4.3.1.19). Catalysed by threonine dehydratase: L199_000711, L199_004200.
L-2-Aminoadipate => L-2-Aminoadipate 6-semialdehyde. L-2-Aminoadipate 6-semialdehyde + NADP+ + AMP + Diphosphate <=> L-2-Aminoadipate + NADPH + H+ + ATP (R11679, EC 1.2.1.95). Catalysed by L-2-aminoadipate reductase: L199_006825.
(S)-1-Pyrroline-5-carboxylate => L-Proline. L-Proline + NAD+ <=> (S)-1-Pyrroline-5-carboxylate + NADH + H+ (R01248, EC 1.5.1.2). Catalysed by pyrroline-5-carboxylate reductase: L199_001976.
O-Phospho-L-serine => L-Cysteine. O-Phospho-L-serine + Hydrogen sulfide <=> L-Cysteine + Orthophosphate (R07274, EC 2.5.1.47). Catalysed by cysteine synthase: L199_004331.
L-Leucine <=> 4-Methyl-2-oxopentanoate. L-Leucine + 2-Oxoglutarate <=> 4-Methyl-2-oxopentanoate + L-Glutamate (R01090, EC 2.6.1.42). Catalysed by branched-chain amino acid aminotransferase: L199_003588.

[Other genes on the map]
L199_007675 (90018659): glutamate synthase (NADH) [K00264; EC 1.4.1.14]

[Modules complete in this genome]
Tyrosine biosynthesis, chorismate => HPP => tyrosine (M00025)
Citrate cycle, first carbon oxidation, oxaloacetate => 2-oxoglutarate (M00010)
Glycolysis, core module involving three-carbon compounds (M00002)
PRPP biosynthesis, ribose-5P => PRPP (M00005)
Lysine biosynthesis, 2-oxoglutarate => 2-oxoadipate (M00433)
Pentose phosphate pathway, non-oxidative phase, fructose-6P => ribose-5P (M00007)
Leucine biosynthesis, 2-oxoisovalerate => 2-oxoisocaproate (M00432)
